Model Exported from COBRA Toolbox (emilpaulitz/PCM): MetaCyc:L-methionine biosynthesis II
Organism: an organism or community that the file does not name
4 reactions and 2 genes.

1. 5-Methyltetrahydropteroyltri-L-glutamate:L-homocysteine S-methyltransferase (R04405), EC 2.1.1.14
   Homocysteine + 5-Methyltetrahydropteroyltri-L-glutamate => L-Methionine + Tetrahydropteroyltri-L-glutamate  (chloroplast)
   Genes: ATTsu_0_5G28600
   Rhea 21196, 21197; KEGG R04405; MetaNetX MNXR145603

2. H-Ser kinase (HSerK_h), EC 2.7.1.39
   Adenosine 5-triphosphate + Homoserine => Adenosine 5-diphosphate + H+, proton + O-Phosphohomoserine  (chloroplast)
   Genes: ATTsu_0_2G17320
   Rhea 13985, 13986; KEGG R01771; MetaNetX MNXR100737

3. R11100, EC 4.1.99.1, 4.1.99.2, 4.3.1.17, 4.3.3.8
   Dehydroalanine => 2-Iminopropanoate  (chloroplast)
   Rhea 40667, 40668; KEGG R11100; MetaNetX MNXR114400
   Note: Evidence and GPR from Uniprot or BRENDA

4. 2-iminopropanoate aminohydrolase (R11099), EC 3.5.99.10, 4.1.99.1, 4.1.99.2, 4.3.1.17
   H2O, water + 2-Iminopropanoate => Ammonia + Pyruvate  (chloroplast)
   Rhea 40671, 40672; KEGG R11099; MetaNetX MNXR114399
   Note: Evidence and GPR from Uniprot or BRENDA